KBase model GCF_000019745.1: genome-scale metabolic model of Polynucleobacter necessarius STIR1

The model has 800 reactions, 817 metabolites and 442 genes. Metabolites by compartment: cytosol 781, extracellular space 36.
The model file names no subsystems; reactions are grouped by the subsystem or pathway that their identifiers have in BiGG, VMH, KEGG or MetaCyc, so a group may be only a fragment of its pathway.

Subsystems (reactions, genes):
- Reactions with no subsystem: 186, 150
- Glycerophospholipid metabolism: 45, 8
- Purine metabolism: 37, 27
- Exchange and demand reactions: 37, 0
- Pyrimidine metabolism: 31, 24
- Fatty acid biosynthesis: 29, 11
- Porphyrin and chlorophyll metabolism: 22, 10
- Phenylalanine, tyrosine and tryptophan biosynthesis: 19, 18
- Lipopolysaccharide biosynthesis: 18, 10
- Transport, Inner Membrane: 18, 6
- Fatty acid elongation: 17, 4
- Transport: 15, 12
- Glycolysis / Gluconeogenesis: 14, 14
- Arginine and proline metabolism: 13, 10
- Glycine, serine and threonine metabolism: 13, 13
- Ubiquinone and other terpenoid-quinone biosynthesis: 13, 5
- Terpenoid backbone biosynthesis: 12, 8
- Citrate cycle (TCA cycle): 11, 9
- Pantothenate and CoA biosynthesis: 11, 8
- Nicotinate and nicotinamide metabolism: 11, 10
- Valine, leucine and isoleucine degradation: 11, 12
- Folate biosynthesis: 11, 3
- Histidine metabolism: 10, 11
- Lipopolysaccharide Biosynthesis / Recycling: 10, 1
- Alanine, aspartate and glutamate metabolism: 9, 6
- Riboflavin metabolism: 9, 4
- Cysteine and methionine metabolism: 9, 7
- Valine, leucine and isoleucine biosynthesis: 8, 6
- Lysine biosynthesis: 8, 5
- Peptidoglycan biosynthesis: 7, 4
- Amino sugar and nucleotide sugar metabolism: 7, 6
- One carbon pool by folate: 7, 4
- Thiamine metabolism: 6, 3
- Streptomycin biosynthesis: 5, 6
- Inorganic Ion Transport and Metabolism: 5, 2
- Pentose phosphate pathway: 5, 5
- Propanoate metabolism: 5, 1
- Vitamin B6 metabolism: 4, 3
- beta-Alanine metabolism: 4, 6
- Glyoxylate and dicarboxylate metabolism: 4, 2
- Oxidative Phosphorylation: 3, 10
- Cofactor and Prosthetic Group Biosynthesis: 3, 2
- Fatty Acid Degradation: 3, 4
- Fructose and mannose metabolism: 3, 3
- D-Glutamine and D-glutamate metabolism: 3, 3
- Alternate Carbon Metabolism: 3, 1
- Lysine degradation: 2, 1
- Cysteine Metabolism: 2, 4
- Lipid A-core biosynthesis (E. coli K-12): 2, 2
- Inositol phosphate metabolism: 2, 1
- Methane metabolism: 2, 2
- Carbon fixation in photosynthetic organisms: 2, 2
- superpathway of chorismate metabolism: 2, 1
- Citric Acid Cycle: 2, 4
- Glutathione metabolism: 2, 3
- Phenylalanine metabolism: 2, 3
- Butanoate metabolism: 2, 3
- D-Alanine metabolism: 2, 1
- Synthesis and degradation of ketone bodies: 2, 3
- long-chain fatty acid activation: 2, 2
- Valine, leucine, and isoleucine metabolism: 2, 1
- Benzoate degradation: 1, 2
- superpathway of (Kdo)2-lipid A biosynthesis: 1, 1
- (aminomethyl)phosphonate degradation: 1, 1
- Transport, Vacuolar: 1, 0
- Purine and Pyrimidine Biosynthesis: 1, 1
- Teichoic acid biosynthesis: 1, 1
- superpathway of phospholipid biosynthesis I (bacteria): 1, 2
- Peptidoglycan Metabolism: 1, 1
- Pentose and glucuronate interconversions: 1, 1
- Nitrogen metabolism: 1, 1
- Oxidoreduction of electron transfer metabolites: 1, 14
- rubber biosynthesis: 1, 1
- ATP biosynthesis: 1, 5
- Starch and sucrose metabolism: 1, 1
- ophiobolin F biosynthesis: 1, 1
- aerobic respiration I (cytochrome c): 1, 4
- Quinone Biosynthesis: 1, 1
- Selenocompound metabolism: 1, 1
- Carbon fixation pathways in prokaryotes: 1, 4
- superpathway of cytosolic glycolysis (plants), pyruvate dehydrogenase and TCA cycle: 1, 3
- Carbohydrates and related molecules: 1, 1
- Nucleotide Metabolism: 1, 1
- superpathway of histidine, purine, and pyrimidine biosynthesis: 1, 1
- Biotin metabolism: 1, 1
- Respiration: 1, 1
- Fatty acid activation: 1, 2
- Pyruvate metabolism: 1, 1
- Threonine and Lysine Metabolism: 1, 0
- Toluene degradation: 1, 0
- Transport, extracellular: 1, 0
- Transport, Outer Membrane Porin: 1, 0
- Glycerolipid metabolism: 1, 0
- L-leucine degradation I: 1, 0
- L-lysine biosynthesis I: 1, 0
- Lipids: 1, 0
- Fatty acid synthesis: 1, 0

Biomass reaction GramNegativeBiomass auto biomass: 35.5403 H2O + 40.1102 ATP + 0.00309647 NAD + 0.00309647 NADP + 0.00309647 CoA + 0.00309647 FAD + 0.00309647 Pyridoxal phosphate + 0.00309647 S-Adenosyl-L-methionine + 0.219088 L-Glutamate + 0.00309647 Heme + 0.00309647 Mn2+ + 0.50987 Glycine + 0.00309647 Zn2+ + 0.427934 L-Alanine + 0.135407 GTP + 0.285438 L-Lysine + 0.200831 L-Aspartate + 0.00309647 GSH + 0.00309647 Sulfate + 0.246697 L-Arginine + 0.0841036 CTP + 0.219088 L-Glutamine + 0.179456 L-Serine + 0.00309647 TPP + 0.00309647 Cu2+ + 0.127801 L-Methionine + 0.0908319 UTP + 0.00309647 Ca2+ + 0.0472019 L-Tryptophan + 0.154519 L-Phenylalanine + 0.120677 L-Tyrosine + 0.0761465 L-Cysteine + 0.00309647 Tetrahydrofolate + 0.00309647 Cl- + 0.375389 L-Leucine + 0.0174313 dATP + 0.00309647 Putrescine + 0.0792636 L-Histidine + 0.184355 L-Proline + 0.200831 L-Asparagine + 0.00309647 Co2+ + 0.352233 L-Valine + 0.211073 L-Threonine + 0.00309647 Calomide + 0.00309647 10-Formyltetrahydrofolate + 0.00309647 K+ + 0.00309647 Riboflavin + 0.0146115 dGTP + 0.00309647 Mg + 0.00309647 Spermidine + 0.241799 L-Isoleucine + 0.00309647 5-Methyltetrahydrofolate + 0.0146115 dCTP + 0.0174313 TTP + 0.00309647 Siroheme + 0.0250106 Bactoprenyl diphosphate + 0.00309647 Fe2+ + 0.00309647 fe3 + 0.00309647 ACP + 0.00309647 2-Demethylmenaquinone 8 + 0.0250106 core oligosaccharide lipid A + 0.00309647 Menaquinone 8 + 0.010648 phosphatidylethanolamine dioctadecanoyl + 0.010648 Phosphatidylglycerol dioctadecanoyl + 0.00309647 Ubiquinone-8 + 0.0250106 Peptidoglycan polymer (n subunits) + 0.010648 Diisoheptadecanoylphosphatidylethanolamine + 0.010648 Dianteisoheptadecanoylphosphatidylethanolamine + 0.010648 Diisoheptadecanoylphosphatidylglycerol + 0.010648 Dianteisoheptadecanoylphosphatidylglycerol + 0.010648 Stearoylcardiolipin (B. subtilis) + 0.010648 Isoheptadecanoylcardiolipin (B. subtilis) + 0.010648 Anteisoheptadecanoylcardiolipin (B. subtilis) + Protein biosynthesis + DNA replication + RNA transcription => 40 ADP + 39.9969 Phosphate + 0.484604 PPi + 40 H+ + 0.00309647 Dimethylbenzimidazole + 0.00309647 Cobinamide + Biomass + 0.00309647 apo-ACP + 0.0250106 Peptidoglycan polymer (n-1 subunits)